One subsystem of Odoribacter_splanchnicus_1651_6_DSM_20712 (TobyL98/RP2_gutFBA), a genome-scale metabolic model of Odoribacter splanchnicus: 6 reactions and 12 genes.

1. arabinose-5-phosphate isomerase, EC 5.3.1.13
   D-ribulose 5-phosphate(2-) <=> D-Arabinose 5-phosphate  (cytosol)
   Genes: 709991.5.peg.1774

2. L-arabinose isomerase, EC 5.3.1.4, 5.3.1.5
   L-arabinose <=> L-Ribulose  (cytosol)
   Genes: 709991.5.peg.35

3. L-ribulose-5-phosphate 3-epimerase
   L-Ribulose 5-phosphate <=> L-Xylulose 5-phosphate  (cytosol)
   Genes: 709991.5.peg.248

4. L-ribulose-phosphate 4-epimerase, EC 5.1.3.4
   L-Ribulose 5-phosphate <=> D-xylulose 5-phosphate(2-)  (cytosol)
   Genes: 709991.5.peg.34

5. UDPglucoseNAD+ oxidoreductase
   H2O + 2 NAD+ + UDPglucose <=> 3 H+ + 2 NADH + UDP-D-glucuronate  (cytosol)
   Genes: 709991.5.peg.2670 or 709991.5.peg.996 or 709991.5.peg.3215 or 709991.5.peg.3799 or 709991.5.peg.133 or 709991.5.peg.1489 or 709991.5.peg.1002

6. xylose isomerase, EC 5.3.1.5
   aldehydo-D-xylose <=> D-xylulose  (cytosol)
   Genes: 709991.5.peg.663

Genes: 709991.5.peg.1774, 709991.5.peg.35, 709991.5.peg.248, 709991.5.peg.34, 709991.5.peg.2670, 709991.5.peg.996, 709991.5.peg.3215, 709991.5.peg.3799, 709991.5.peg.133, 709991.5.peg.1489, 709991.5.peg.1002, 709991.5.peg.663

Subsystem: Pentose and glucuronate interconversions